# Folate biosynthesis - Bacillus cereus AH187
KEGG pathway bcr00790
Organism: Bacillus cereus AH187 (Prokaryotes > Bacteria > Bacilli > Bacillus)
Derived from the reference map by orthology, which does not show that the pathway is active here.
Only part of this genome's gene assignments is listed here.
Class: Metabolism > Metabolism of cofactors and vitamins

Tetrahydrofolate biosynthesis, GTP => THF (module M00126, complete in this genome)
Step 1: GTP => Formamidopyrimidine nucleoside triphosphate. GTP + H2O <=> Formamidopyrimidine nucleoside triphosphate (R00428, EC 3.5.4.16). Catalysed by GTP cyclohydrolase IA: mtrA (BCAH187_A1674).
Step 2: Formamidopyrimidine nucleoside triphosphate => 2,5-Diaminopyrimidine nucleoside triphosphate. Formamidopyrimidine nucleoside triphosphate + H2O <=> 2,5-Diaminopyrimidine nucleoside triphosphate + Formate (R05046, EC 3.5.4.16). Catalysed by GTP cyclohydrolase IA: mtrA.
Step 3: 2,5-Diaminopyrimidine nucleoside triphosphate <=> 2,5-Diamino-6-(5'-triphosphoryl-3',4'-trihydroxy-2'-oxopentyl)-amino-4-oxopyrimidine (R05048, EC 3.5.4.16). Catalysed by GTP cyclohydrolase IA: mtrA.
Step 4: 2,5-Diamino-6-(5'-triphosphoryl-3',4'-trihydroxy-2'-oxopentyl)-amino-4-oxopyrimidine => 7,8-Dihydroneopterin 3'-triphosphate. 7,8-Dihydroneopterin 3'-triphosphate + H2O <=> 2,5-Diamino-6-(5'-triphosphoryl-3',4'-trihydroxy-2'-oxopentyl)-amino-4-oxopyrimidine (R04639, EC 3.5.4.16). Catalysed by GTP cyclohydrolase IA: mtrA.
Step 5: 7,8-Dihydroneopterin 3'-triphosphate => Dihydroneopterin phosphate. 7,8-Dihydroneopterin 3'-triphosphate + H2O <=> Dihydroneopterin phosphate + Diphosphate (R04638, EC 3.6.1.67). Catalysed by dihydroneopterin triphosphate diphosphatase: BCAH187_A2776.
Step 6: Dihydroneopterin phosphate => 7,8-Dihydroneopterin. Reaction R04621.
* Alternative to steps 5-6: 7,8-Dihydroneopterin 3'-triphosphate => 7,8-Dihydroneopterin. 7,8-Dihydroneopterin 3'-triphosphate + 3 H2O <=> 7,8-Dihydroneopterin + 3 Orthophosphate (R04620, EC 3.1.3.1). Catalysed by alkaline phosphatase: BCAH187_A3036, BCAH187_A4478.
Step 7: 7,8-Dihydroneopterin => 6-(Hydroxymethyl)-7,8-dihydropterin. 7,8-Dihydroneopterin <=> Glycolaldehyde + 6-(Hydroxymethyl)-7,8-dihydropterin (R03504, EC 4.1.2.25). Catalysed by 7,8-dihydroneopterin aldolase/epimerase/oxygenase: folB (BCAH187_A0084).
Step 8: 6-(Hydroxymethyl)-7,8-dihydropterin => 6-Hydroxymethyl-7,8-dihydropterin diphosphate. ATP + 6-(Hydroxymethyl)-7,8-dihydropterin <=> AMP + 6-Hydroxymethyl-7,8-dihydropterin diphosphate (R03503, EC 2.7.6.3). Catalysed by 2-amino-4-hydroxy-6-hydroxymethyldihydropteridine diphosphokinase: folK (BCAH187_A0085).
Step 9: From the product of step 7: 6-(Hydroxymethyl)-7,8-dihydropterin => Dihydropteroate. 6-(Hydroxymethyl)-7,8-dihydropterin + 4-Aminobenzoate <=> Dihydropteroate + H2O (R03066, EC 2.5.1.15). Catalysed by dihydropteroate synthase: folP (BCAH187_A0083).
Step 10: From the product of step 8: 6-Hydroxymethyl-7,8-dihydropterin diphosphate => Dihydropteroate. 6-Hydroxymethyl-7,8-dihydropterin diphosphate + 4-Aminobenzoate <=> Diphosphate + Dihydropteroate (R03067, EC 2.5.1.15). Catalysed by dihydropteroate synthase: folP.
Step 11: Dihydropteroate => Dihydrofolate. ATP + Dihydropteroate + L-Glutamate <=> ADP + Orthophosphate + Dihydrofolate (R02237, EC 6.3.2.12, 6.3.2.17). Catalysed by dihydrofolate synthase / folylpolyglutamate synthase: folC (BCAH187_A4590).
Step 12: Dihydrofolate <=> Tetrahydrofolate. Tetrahydrofolate + NAD+ <=> Dihydrofolate + NADH + H+ (R00936, EC 1.5.1.3). Catalysed by dihydrofolate reductase: dfrA (BCAH187_A2349). Alternatively: Tetrahydrofolate + NADP+ <=> Dihydrofolate + NADPH + H+ (R00939, EC 1.5.1.3). Catalysed by dihydrofolate reductase: dfrA.

PreQ1 biosynthesis, GTP => 7-Aminomethyl-7-deazaguanine (module M00988, complete in this genome)
Step 1: GTP => Formamidopyrimidine nucleoside triphosphate. Reaction R00428 (mtrA), as in step 1 of module M00126.
Step 2: Formamidopyrimidine nucleoside triphosphate => 2,5-Diaminopyrimidine nucleoside triphosphate. Reaction R05046 (mtrA), as in step 2 of module M00126.
Step 3: 2,5-Diaminopyrimidine nucleoside triphosphate => 2,5-Diamino-6-(5'-triphosphoryl-3',4'-trihydroxy-2'-oxopentyl)-amino-4-oxopyrimidine. Reaction R05048 (mtrA), as in step 3 of module M00126.
Step 4: 2,5-Diamino-6-(5'-triphosphoryl-3',4'-trihydroxy-2'-oxopentyl)-amino-4-oxopyrimidine => 7,8-Dihydroneopterin 3'-triphosphate. Reaction R04639 (mtrA), as in step 4 of module M00126.
Step 5: 7,8-Dihydroneopterin 3'-triphosphate => 6-Carboxy-5,6,7,8-tetrahydropterin. 7,8-Dihydroneopterin 3'-triphosphate + H2O <=> 6-Carboxy-5,6,7,8-tetrahydropterin + Acetaldehyde + Triphosphate (R09959, EC 4.1.2.50). Catalysed by 6-pyruvoyltetrahydropterin/6-carboxytetrahydropterin synthase: BCAH187_A1498.
Step 6: 6-Carboxy-5,6,7,8-tetrahydropterin => 7-Carboxy-7-carbaguanine. 6-Carboxy-5,6,7,8-tetrahydropterin <=> 7-Carboxy-7-carbaguanine + Ammonia (R10002, EC 4.3.99.3). Catalysed by 7-carboxy-7-deazaguanine synthase: BCAH187_A1499.
Step 7: 7-Carboxy-7-carbaguanine => 7-Cyano-7-carbaguanine. 2 ATP + Ammonia + 7-Carboxy-7-carbaguanine <=> 2 AMP + 2 Diphosphate + 7-Cyano-7-carbaguanine (R09978, EC 6.3.4.20). Catalysed by 7-cyano-7-deazaguanine synthase: BCAH187_A1497.
Step 8: 7-Cyano-7-carbaguanine => 7-Aminomethyl-7-carbaguanine. 7-Aminomethyl-7-carbaguanine + 2 NADP+ <=> 7-Cyano-7-carbaguanine + 2 NADPH + 2 H+ (R07605, EC 1.7.1.13). Catalysed by 7-cyano-7-deazaguanine reductase: BCAH187_A1500.

Molybdenum cofactor biosynthesis, GTP => molybdenum cofactor (module M00880, complete in this genome)
Step 1: GTP => (8S)-3',8-Cyclo-7,8-dihydroguanosine 5'-triphosphate. GTP + S-Adenosyl-L-methionine + Reduced acceptor <=> (8S)-3',8-Cyclo-7,8-dihydroguanosine 5'-triphosphate + 5'-Deoxyadenosine + L-Methionine + Acceptor (R09394, EC 4.1.99.22). Catalysed by GTP 3',8-cyclase: narA1 (BCAH187_A2280), narA2 (BCAH187_A3594), BCAH187_A4861.
Step 2: (8S)-3',8-Cyclo-7,8-dihydroguanosine 5'-triphosphate => Precursor Z. (8S)-3',8-Cyclo-7,8-dihydroguanosine 5'-triphosphate + H2O <=> Precursor Z + Diphosphate (R11372, EC 4.6.1.17). Catalysed by cyclic pyranopterin monophosphate synthase: moaC (BCAH187_A4859).
Step 3: Precursor Z => Molybdopterin. Precursor Z + 2 Thiocarboxy-[sulfur-carrier protein] <=> Molybdopterin + 2 Sulfur-carrier protein (R09395, EC 2.8.1.12). Catalysed by molybdopterin synthase catalytic subunit: moaE1 (BCAH187_A2283), moaE2 (BCAH187_A3590), moaE3 (BCAH187_A4856).
Step 4: Molybdopterin => Adenylated molybdopterin. ATP + Molybdopterin <=> Diphosphate + Adenylated molybdopterin (R09726, EC 2.7.7.75). Catalysed by molybdopterin adenylyltransferase: BCAH187_A4900.
Step 5: Adenylated molybdopterin => Molybdoenzyme molybdenum cofactor. Adenylated molybdopterin + Molybdate <=> Molybdoenzyme molybdenum cofactor + AMP + H2O (R09735, EC 2.10.1.1). Catalysed by molybdopterin molybdotransferase: moeA1 (BCAH187_A2282), moeA2 (BCAH187_A3591), moeA3 (BCAH187_A4858).

Further reactions
* GTP => 2,5-Diamino-6-(5-phospho-D-ribosylamino)pyrimidin-4(3H)-one. GTP + 4 H2O <=> Formate + 2,5-Diamino-6-(5-phospho-D-ribosylamino)pyrimidin-4(3H)-one + 2 Orthophosphate (R00425, EC 3.5.4.25). Catalysed by 3,4-dihydroxy 2-butanone 4-phosphate synthase / GTP cyclohydrolase II: ribBA (BCAH187_A4245).
* 7,8-Dihydroneopterin 3'-triphosphate => 6-Pyruvoyltetrahydropterin. 7,8-Dihydroneopterin 3'-triphosphate <=> 6-Pyruvoyltetrahydropterin + Triphosphate (R04286, EC 4.2.3.12). Catalysed by 6-pyruvoyltetrahydropterin/6-carboxytetrahydropterin synthase: BCAH187_A1498.
* 7,8-Dihydroneopterin => 7,8-Dihydroxanthopterin. 7,8-Dihydroneopterin + Oxygen <=> 7,8-Dihydroxanthopterin + Formate + Glycolaldehyde (R11037, EC 1.13.11.81). Catalysed by 7,8-dihydroneopterin aldolase/epimerase/oxygenase: folB.
* 7,8-Dihydroneopterin <=> 7,8-Dihydromonapterin (R11073, EC 5.1.99.8). Catalysed by 7,8-dihydroneopterin aldolase/epimerase/oxygenase: folB.
* Dihydrofolate <=> Folate. Dihydrofolate + NAD+ <=> Folate + NADH + H+ (R02235, EC 1.5.1.3). Catalysed by dihydrofolate reductase: dfrA.
* Folate => Tetrahydrofolate. Tetrahydrofolate + 2 NAD+ <=> Folate + 2 NADH + 2 H+ (R00937, EC 1.5.1.3). Catalysed by dihydrofolate reductase: dfrA.
* Tetrahydrofolate <=> THF-L-glutamate. ATP + Tetrahydrofolate + L-Glutamate <=> ADP + Orthophosphate + THF-L-glutamate (R00942, EC 6.3.2.17). Catalysed by dihydrofolate synthase / folylpolyglutamate synthase: folC.
* Folate => Tetrahydrofolate. Tetrahydrofolate + 2 NADP+ <=> Folate + 2 NADPH + 2 H+ (R00940, EC 1.5.1.3). Catalysed by dihydrofolate reductase: dfrA.
* Dihydrofolate <=> Folate. Dihydrofolate + NADP+ <=> Folate + NADPH + H+ (R02236, EC 1.5.1.3). Catalysed by dihydrofolate reductase: dfrA.
* Tetrahydrobiopterin => 4a-Hydroxytetrahydrobiopterin. L-Phenylalanine + Tetrahydrobiopterin + Oxygen <=> L-Tyrosine + 4a-Hydroxytetrahydrobiopterin (R07211, EC 1.14.16.1). Catalysed by phenylalanine-4-hydroxylase: BCAH187_A4489.
* 4a-Hydroxytetrahydrobiopterin => Dihydrobiopterin. 4a-Hydroxytetrahydrobiopterin <=> Dihydrobiopterin + H2O (R04734, EC 4.2.1.96). Catalysed by 4a-hydroxytetrahydrobiopterin dehydratase: BCAH187_A4490.
* 7,8-Dihydrobiopterin => Tetrahydrobiopterin. Tetrahydrobiopterin + NADP+ <=> 7,8-Dihydrobiopterin + NADPH + H+ (R11765, EC 1.5.1.3). Catalysed by dihydrofolate reductase: dfrA.
* Molybdoenzyme molybdenum cofactor => Guanylyl molybdenum cofactor. Molybdoenzyme molybdenum cofactor + GTP <=> Guanylyl molybdenum cofactor + Diphosphate (R11581, EC 2.7.7.77). Catalysed by molybdenum cofactor guanylyltransferase: BCAH187_A4899.
* 4-Amino-4-deoxychorismate => 4-Aminobenzoate. 4-Amino-4-deoxychorismate <=> 4-Aminobenzoate + Pyruvate (R05553, EC 4.1.3.38). Catalysed by 4-amino-4-deoxychorismate lyase: pabC (BCAH187_A0082).
* Chorismate => 4-Amino-4-deoxychorismate. Chorismate + 2 L-Glutamine + H2O <=> 4-Amino-4-deoxychorismate + 2 L-Glutamate + Ammonia (R12939, EC 2.6.1.123). Catalysed by 4-amino-4-deoxychorismate synthase (2-amino-4-deoxychorismate-forming) component II: pabA (BCAH187_A0081); 4-amino-4-deoxychorismate synthase (2-amino-4-deoxychorismate-forming) component I: pabB (BCAH187_A0080).
* THF-polyglutamate <=> THF-polyglutamate. ATP + THF-polyglutamate(n) + L-Glutamate <=> ADP + Orthophosphate + THF-polyglutamate(n+1) (R04241, EC 6.3.2.17). Catalysed by dihydrofolate synthase / folylpolyglutamate synthase: folC.

Modules complete in this genome
* Tetrahydrofolate biosynthesis, GTP => THF (M00126)
* Molybdenum cofactor biosynthesis, GTP => molybdenum cofactor (M00880)
* PreQ1 biosynthesis, GTP => 7-Aminomethyl-7-deazaguanine (M00988)
